One subsystem of Gut microbiome atlas model msp_0105, a genome-scale metabolic model of Ruminococcus sp. CAG:177 (metagenomic species pangenome msp_0105): 13 reactions.
The model file names no subsystems; reactions are grouped by the subsystem or pathway that their identifiers have in BiGG, VMH, KEGG or MetaCyc, so a group may be only a fragment of its pathway.

1. (S)-Lactate:ferricytochrome-c 2-oxidoreductase, EC 1.1.2.3
   2 Cytochrome c3+ + L-Lactate -> Pyruvate + 2 H+ + 2 Cytochrome c2+  (cytosol)

2. Acetyl-CoA:formate C-acetyltransferase, EC 2.3.1.54
   CoA + Pyruvate -> Acetyl-CoA + Formate  (cytosol)

3. (S)-Malate:NADP+ oxidoreductase(oxaloacetate-decarboxylating), EC 1.1.1.38, 1.1.1.39, 1.1.1.40, 4.1.1.3
   NAD + L-Malate <-> NADH + CO2 + Pyruvate  (cytosol)

4. (S)-Malate:NADP+ oxidoreductase(oxaloacetate-decarboxylating), EC 1.1.1.38, 1.1.1.39, 1.1.1.40, 4.1.1.3
   NADP + L-Malate <-> NADPH + CO2 + Pyruvate  (cytosol)

5. (R)-Lactate:NAD+ oxidoreductase, EC 1.1.1.28
   NADH + Pyruvate + H+ -> NAD + D-Lactate  (cytosol)

6. ATP:pyruvate,orthophosphate phosphotransferase, EC 2.7.9.1
   PPi + AMP + Phosphoenolpyruvate -> ATP + Phosphate + Pyruvate + H+  (cytosol)

7. Oxaloacetate carboxy-lyase, EC 4.1.1.3
   Oxaloacetate + H+ -> CO2 + Pyruvate  (cytosol)

8. Acetyl adenylate:CoA ligase (AMP-forming), EC 6.2.1.1
   CoA + Acetyl adenylate -> AMP + Acetyl-CoA  (cytosol)

9. Acetate:CoA ligase (AMP-forming), EC 6.2.1.1
   PPi + Acetyl adenylate -> ATP + Acetate + H+  (cytosol)

10. S-(2-Hydroxyacyl)glutathione hydrolase, EC 3.1.2.6
   H2O + (R)-S-Lactoylglutathione -> GSH + H+ + D-Lactate  (cytosol)

11. NTP:pyruvate O2-phosphotransferase, EC 2.7.1.40
   Phosphoenolpyruvate + NDP -> Pyruvate + NTP  (cytosol)

12. (R)-S-Lactoylglutathione methylglyoxal-lyase (isomerizing), EC 4.4.1.5
   (R)-S-Lactoylglutathione -> GSH + 2-Oxopropanal  (cytosol)

13. (R)-Lactaldehyde:NAD+ oxidoreductase, EC 1.1.1.78, 1.1.1.79, 1.1.1.21
   NADH + H+ + 2-Oxopropanal -> NAD + D-Lactaldehyde  (cytosol)

Subsystem: Pyruvate metabolism